One subsystem of KBase model GCF_000021325.1, a genome-scale metabolic model of Gluconacetobacter diazotrophicus PA1 5: 22 reactions and 29 genes.
The model file names no subsystems; reactions are grouped by the subsystem or pathway that their identifiers have in BiGG, VMH, KEGG or MetaCyc, so a group may be only a fragment of its pathway.

reaction | equation | compartment | EC | gene rule | PMID
ATP:L-aspartate 4-phosphotransferase | ATP + L-Aspartate <-> ADP + 4-Phospho-L-aspartate | cytosol | 2.7.2.4 | GDIA_RS00685 | -
L-Aspartate-4-semialdehyde:NADP+ oxidoreductase (phosphorylating) | NADPH + H+ + 4-Phospho-L-aspartate -> NADP + Phosphate + L-Aspartate4-semialdehyde | cytosol | 1.2.1.11 | GDIA_RS10630 | -
L-Homoserine:NAD+ oxidoreductase | NAD + L-Homoserine <-> NADH + H+ + L-Aspartate4-semialdehyde | cytosol | 1.1.1.3 | GDIA_RS12620 | -
L-Homoserine:NADP+ oxidoreductase | NADP + L-Homoserine <-> NADPH + H+ + L-Aspartate4-semialdehyde | cytosol | 1.1.1.3 | GDIA_RS12620 | -
ATP:(R)-glycerate 3-phosphotransferase | ATP + Glycerate <-> ADP + H+ + 3-Phosphoglycerate | cytosol | 2.7.1.31 | GDIA_RS06885 | -
3-Phospho-D-glycerate:NAD+ 2-oxidoreductase | NAD + 3-Phosphoglycerate <-> NADH + H+ + 3-Phosphonooxypyruvate | cytosol | 1.1.1.95 | GDIA_RS09620 and GDIA_RS14750 and GDIA_RS07930 and serA and GDIA_RS11500 and GDIA_RS10940 | -
3-Phosphoserine:2-oxoglutarate aminotransferase | 2-Oxoglutarate + phosphoserine <-> L-Glutamate + 3-Phosphonooxypyruvate | cytosol | 2.6.1.52 | GDIA_RS02405 | -
ATP:L-homoserine O-phosphotransferase | ATP + L-Homoserine <-> ADP + H+ + O-Phospho-L-homoserine | cytosol | 2.7.1.39 | GDIA_RS16395 | -
O-phospho-L-homoserine phosphate-lyase (adding water;L-threonine-forming) | H2O + O-Phospho-L-homoserine -> Phosphate + L-Threonine | cytosol | 4.2.3.1, 4.2.99.2 | thrC | -
L-threonine ammonia-lyase (2-oxobutanoate-forming) | L-Threonine -> NH3 + 2-Oxobutyrate | cytosol | 4.3.1.19 | GDIA_RS15190 | -
L-threonine acetaldehyde-lyase (glycine-forming) | L-Threonine <-> Glycine + Acetaldehyde | cytosol | 4.1.2.5 | GDIA_RS10150 and GDIA_RS03340 | -
5,10-Methylenetetrahydrofolate:glycine hydroxymethyltransferase | H2O + Glycine + 5-10-Methylenetetrahydrofolate <-> L-Serine + Tetrahydrofolate | cytosol | 2.1.2.1 | glyA | -
L-serine ammonia-lyase | L-Serine -> NH3 + Pyruvate | cytosol | 4.2.1.13, 4.3.1.17, 4.3.1.19 | GDIA_RS11060 | -
L-Serine:pyruvate aminotransferase | Pyruvate + L-Serine <-> L-Alanine + Hydroxypyruvate | cytosol | 2.6.1.51 | GDIA_RS01120 and GDIA_RS04505 | -
L-serine hydro-lyase [adding 1-C-(indol-3-yl)glycerol 3-phosphate; L-tryptophan and glyceraldehyde-3-phosphate-forming] | L-Serine + Indoleglycerol phosphate -> H2O + L-Tryptophan + Glyceraldehyde3-phosphate | cytosol | 4.2.1.20 | trpA and trpB | -
S-aminomethyldihydrolipoylprotein:(6S)-tetrahydrofolate aminomethyltransferase (ammonia-forming) | Tetrahydrofolate + S-Aminomethyldihydrolipoylprotein -> NH3 + 5-10-Methylenetetrahydrofolate + Dihydrolipolprotein | cytosol | 2.1.2.10 | gcvT and gcvH | -
dihydrolipoylprotein:NAD+ oxidoreductase | NAD + Dihydrolipolprotein <-> NADH + H+ + Lipoylprotein | cytosol | 1.8.1.4 | (gcvP and gcvH) or gcvH | -
glycine:lipoylprotein oxidoreductase (decarboxylating and acceptor-aminomethylating) | Glycine + H+ + Lipoylprotein -> CO2 + S-Aminomethyldihydrolipoylprotein | cytosol | 1.4.4.2 | gcvP | -
glycine:oxygen oxidoreductase (deaminating) | H2O + O2 + Glycine -> NH3 + H2O2 + Glyoxalate | cytosol | 1.4.3.19, 1.4.3.2, 1.4.3.3 | thiO | -
Succinyl-CoA:glycine C-succinyl-transferase(decarboxylating) | Glycine + H+ + Succinyl-CoA -> CoA + CO2 + 5-Aminolevulinate | cytosol | 2.3.1.37 | hemA | -
O-phospho-L-serine phosphohydrolase | H2O + phosphoserine -> Phosphate + L-Serine | cytosol | 3.1.3.3 | serB | -
choline dehydrogenase | NAD + Choline <-> NADH + H+ + Betaine aldehyde | cytosol | 1.1.1.1 | GDIA_RS11210 | -

Subsystem: Glycine, serine and threonine metabolism